gapseq_com (YunliEricHsieh/IMIC): hypoglycin biosynthesis
Organism: an organism or community that the file does not name
22 reactions and 45 genes.
The model file names no subsystems; reactions are grouped by the subsystem or pathway that their identifiers have in BiGG, VMH, KEGG or MetaCyc, so a group may be only a fragment of its pathway.

1. L-serine ammonia-lyase (MNXR146410_c8)
   L-Serine-c0 => Pyruvate-c0 + NH3-c0  (c 8)
   Genes: HLX50_04495 or HLX50_04930 or HLX50_19460

2. L-threonine ammonia-lyase (2-oxobutanoate-forming) (MNXR104714_c8)
   L-Threonine-c0 => 2-Oxobutyrate-c0 + NH3-c0  (c 8)
   Genes: HLX50_09275

3. glutathione gamma-glutamylaminopeptidase (MNXR100136_c8)
   GSH-c0 + H2O-c0 => Cys-Gly-c0 + L-Glutamate-c0  (c 8)
   Genes: HLX50_22245

4. glutathione:L-amino-acid 5-glutamyltransferase (MNXR147201_c8_r)
   Cys-Gly-c0 + (5-L-Glutamyl)-L-amino acid-c0 => GSH-c0 + L-Amino acid-c0  (c 8)
   Genes: HLX50_21825

5. glutathione:L-amino-acid 5-glutamyltransferase (MNXR147201_c8)
   GSH-c0 + L-Amino acid-c0 => Cys-Gly-c0 + (5-L-Glutamyl)-L-amino acid-c0  (c 8)
   Genes: HLX50_08130 and HLX50_10885

6. (5-Glutamyl)-peptide:amino-acid 5-glutamyltransferase (MNXR105361_c8)
   L-3-Cyanoalanine-c0 + L-Glutamate-c0 => gamma-Glutamyl-beta-cyanoalanine-c0 + H2O-c0  (c 8)
   Genes: HLX50_10780

7. (5-Glutamyl)-peptide:amino-acid 5-glutamyltransferase (MNXR105361_c8_r)
   gamma-Glutamyl-beta-cyanoalanine-c0 + H2O-c0 => L-3-Cyanoalanine-c0 + L-Glutamate-c0  (c 8)
   Genes: HLX50_22235

8. gamma-glutamyltranspeptidase family protein (MNXR105362_c8)
   H+-c0 + L-3-Cyanoalanine-c0 + L-Glutamate-c0 => gamma-Glutamyl-3-aminopropiononitrile-c0 + CO2-c0 + H2O-c0  (c 8)
   Genes: HLX50_07375

9. gamma-Glutamyl-beta-aminopropiononitrile amidohydrolase (MNXR108560_c8_r)
   gamma-Glutamyl-3-aminopropiononitrile-c0 + H2O-c0 => 3-Aminopropiononitrile-c0 + L-Glutamate-c0  (c 8)
   Genes: HLX50_07105 or HLX50_07185 or HLX50_07970 or HLX50_16125 or HLX50_19530 or HLX50_20155 or HLX50_22685 or HLX50_23205

10. gamma-Glutamyl-beta-aminopropiononitrile amidohydrolase (MNXR108560_c8)
   3-Aminopropiononitrile-c0 + L-Glutamate-c0 => gamma-Glutamyl-3-aminopropiononitrile-c0 + H2O-c0  (c 8)
   Genes: HLX50_08055

11. leukotriene-C4 hydrolase (MNXR100134_c8)
   Leukotriene C4-c0 + H2O-c0 => LTD4-c0 + L-Glutamate-c0  (c 8)
   Genes: HLX50_05020

12. leukotriene-C4 hydrolase (MNXR100134_c8_r)
   LTD4-c0 + L-Glutamate-c0 => Leukotriene C4-c0 + H2O-c0  (c 8)
   Genes: HLX50_08065

13. (5-Glutamyl)-peptide:amino-acid 5-glutamyltransferase (MNXR148422_c8)
   Leukotriene C4-c0 + Amino acid-c0 => LTD4-c0 + 5-L-Glutamyl amino acid-c0  (c 8)
   Genes: HLX50_05355 or HLX50_09775 or HLX50_10420 or HLX50_18945 or HLX50_19225

14. (5-Glutamyl)-peptide:amino-acid 5-glutamyltransferase (MNXR148422_c8_r)
   LTD4-c0 + 5-L-Glutamyl amino acid-c0 => Leukotriene C4-c0 + Amino acid-c0  (c 8)
   Genes: HLX50_02800 or HLX50_04975 or HLX50_07435 or HLX50_10565 or HLX50_15330 or HLX50_19340 or HLX50_21555

15. (5-L-glutamyl)-peptide:amino-acid 5-glutamyltransferase (MNXR148574_c8)
   H+-c0 + (5-L-Glutamyl)-peptide-c0 + Amino acid-c0 => Peptide-c0 + 5-L-Glutamyl amino acid-c0  (c 8)
   Genes: HLX50_00895

16. (5-L-glutamyl)-peptide:amino-acid 5-glutamyltransferase (MNXR148574_c8_r)
   Peptide-c0 + 5-L-Glutamyl amino acid-c0 => H+-c0 + (5-L-Glutamyl)-peptide-c0 + Amino acid-c0  (c 8)
   Genes: HLX50_10105

17. (5-L-glutamyl)-peptide:taurine 5-glutamyltransferase (MNXR147394_c8)
   H+-c0 + Taurine-c0 + (5-L-Glutamyl)-peptide-c0 => Peptide-c0 + 5-Glutamyl-taurine-c0  (c 8)
   Genes: HLX50_20950

18. (5-L-glutamyl)-peptide:taurine 5-glutamyltransferase (MNXR147394_c8_r)
   Peptide-c0 + 5-Glutamyl-taurine-c0 => H+-c0 + Taurine-c0 + (5-L-Glutamyl)-peptide-c0  (c 8)
   Genes: HLX50_05835

19. (5-L-glutamyl)-peptide:Se-Methylselenocysteine 5-glutamyltransferase (MNXR149041_c8)
   H+-c0 + Se-Methylselenocysteine-c0 + (5-L-Glutamyl)-peptide-c0 => Peptide-c0 + 5-L-Glutamyl-Se-methylselenocysteine-c0  (c 8)
   Genes: HLX50_08055

20. (5-L-glutamyl)-peptide:Se-Methylselenocysteine 5-glutamyltransferase (MNXR149041_c8_r)
   Peptide-c0 + 5-L-Glutamyl-Se-methylselenocysteine-c0 => H+-c0 + Se-Methylselenocysteine-c0 + (5-L-Glutamyl)-peptide-c0  (c 8)
   Genes: HLX50_02960

21. (5-Glutamyl)-peptide:amino-acid 5-glutamyltransferase (MNXR148456_c8)
   H+-c0 + H2O-c0 + R-S-Glutathione-c0 => L-Glutamate-c0 + R-S-Cysteinylglycine-c0  (c 8)
   Genes: HLX50_19225

22. gamma-glutamyltranspeptidase family protein (MNXR135277_c8)
   H2O-c0 + R-S-Glutathione-c0 => L-Glutamate-c0 + R-S-Alanylglycine-c0  (c 8)
   Genes: HLX50_12590 or HLX50_12595 or HLX50_12595 or HLX50_12600 or HLX50_12600 or HLX50_12600 or HLX50_12605 or HLX50_12615 or HLX50_12620

Genes: HLX50_04495, HLX50_04930, HLX50_19460, HLX50_22245, HLX50_09275, HLX50_05020, HLX50_10780, HLX50_07375, HLX50_08130, HLX50_10885, HLX50_20950, HLX50_12590, HLX50_12595, HLX50_12600, HLX50_12605, HLX50_12615, HLX50_12620, HLX50_00895, HLX50_08055, HLX50_05355, HLX50_09775, HLX50_10420, HLX50_18945, HLX50_19225, HLX50_08065, HLX50_22235, HLX50_21825, HLX50_05835, HLX50_10105, HLX50_02960, HLX50_02800, HLX50_04975, HLX50_07435, HLX50_10565, HLX50_15330, HLX50_19340, HLX50_21555, HLX50_07105, HLX50_07185, HLX50_07970, HLX50_16125, HLX50_19530, HLX50_20155, HLX50_22685, HLX50_23205